Glycerophospholipid metabolism in Salmonella enterica subsp enterica serovar Montevideo str IA 2010008286 (part 2 of 2)
Subsystem of AGORA2 Salmonella enterica subsp enterica serovar Montevideo str IA 2010008286, a genome-scale metabolic model of Salmonella enterica subsp enterica serovar Montevideo str IA 2010008286, version 2.01. It holds 189 reactions and 27 genes.

98. anteisoheptadecanoyl-CDPdiacylglycerolsn-glycerol-3-phosphate 3-phosphatidyltransferase, EC 2.7.8.5
   CDP-1,2-dianteisoheptadecanoylglycerol (14-methyl-hexadecanoyl, anteiso-C17) + Glycerol 3-phosphate → CMP + H+ + Phosphatidylglycerophosphate (14-methyl-hexadecanoyl, anteiso-C17)  (cytosol)
   Genes: SEEM8286_RS43900
   MetaNetX MNXR28717

99. anteisoheptadecanoyl-Phosphatidylglycerophosphate phosphohydrolase, EC 3.1.3.27
   H2O + Phosphatidylglycerophosphate (14-methyl-hexadecanoyl, anteiso-C17) → Phosphatidylglycerol (14-methyl-hexadecanoyl, anteiso-C17) + phosphate  (cytosol)
   Genes: SEEM8286_RS33175 or SEEM8286_RS42760
   MetaNetX MNXR28723

100. anteisoheptadecanoyl-CDPdiacylglycerol-serine O-phosphatidyltransferase, EC 2.7.8.8
   CDP-1,2-dianteisoheptadecanoylglycerol (14-methyl-hexadecanoyl, anteiso-C17) + L-serine → CMP + H+ + Phosphatidylserine (14-methyl-hexadecanoyl, anteiso-C17)  (cytosol)
   Genes: SEEM8286_RS34645
   MetaNetX MNXR28684

101. anteisoheptadecanoyl-phosphatidylserine decarboxylase, EC 4.1.1.65
   H+ + Phosphatidylserine (14-methyl-hexadecanoyl, anteiso-C17) → CO2 + Phosphatidylethanolamine (14-methyl-hexadecanoyl, anteiso-C17)  (cytosol)
   Genes: SEEM8286_RS24385
   MetaNetX MNXR28690

102. isotetradecanoyl-glycerol-3-phosphate O-acyltransferase, EC 2.3.1.15
   Glycerol 3-phosphate + H+ + fa1coa,Iso-C14:0 CoA Isotetradecanoyl-CoA → 1-isotetradecanoyl-sn-glycerol 3-phosphate (12-methyl-tridecanoyl, iso-C14) + CoA  (cytosol)
   Genes: SEEM8286_RS23820 or (SEEM8286_RS39960 and SEEM8286_RS27735)
   MetaNetX MNXR28664

103. isotetradecanoyl-1-acylglycerol-3-phosphate O-acyltransferase, EC 2.3.1.51
   1-isotetradecanoyl-sn-glycerol 3-phosphate (12-methyl-tridecanoyl, iso-C14) + fa1coa,Iso-C14:0 CoA Isotetradecanoyl-CoA → CoA + H+ + 1,2-diisotetradecanoyl-sn-glycerol 3-phosphate (12-methyl-tridecanoyl, iso-C14)  (cytosol)
   Genes: SEEM8286_RS27905
   MetaNetX MNXR28673

104. isotetradecanoyl-phosphatidate cytidylyltransferase, EC 2.7.7.41
   CTP + H+ + 1,2-diisotetradecanoyl-sn-glycerol 3-phosphate (12-methyl-tridecanoyl, iso-C14) → CDP-1,2-diisotetradecanoylglycerol (12-methyl-tridecanoyl, iso-C14) + Diphosphate  (cytosol)
   Genes: SEEM8286_RS26695
   MetaNetX MNXR80503

105. isotetradecanoyl-CDPdiacylglycerolsn-glycerol-3-phosphate 3-phosphatidyltransferase, EC 2.7.8.5
   CDP-1,2-diisotetradecanoylglycerol (12-methyl-tridecanoyl, iso-C14) + Glycerol 3-phosphate → CMP + H+ + Phosphatidylglycerophosphate (12-methyltridecanoyl, iso-C14)  (cytosol)
   Genes: SEEM8286_RS43900
   MetaNetX MNXR28718

106. isotetradecanoyl-Phosphatidylglycerophosphate phosphohydrolase, EC 3.1.3.27
   H2O + Phosphatidylglycerophosphate (12-methyltridecanoyl, iso-C14) → Phosphatidylglycerol (12-methyltridecanoyl, iso-C14) + phosphate  (cytosol)
   Genes: SEEM8286_RS33175 or SEEM8286_RS42760
   MetaNetX MNXR28724

107. isotetradecanoyl-CDPdiacylglycerol-serine O-phosphatidyltransferase, EC 2.7.8.8
   CDP-1,2-diisotetradecanoylglycerol (12-methyl-tridecanoyl, iso-C14) + L-serine → CMP + H+ + Phosphatidylserine (12-methyl-tridecanoyl, iso-C14)  (cytosol)
   Genes: SEEM8286_RS34645
   MetaNetX MNXR28685

108. isotetradecanoyl-phosphatidylserine decarboxylase, EC 4.1.1.65
   H+ + Phosphatidylserine (12-methyl-tridecanoyl, iso-C14) → CO2 + Phosphatidylethanolamine (12-methyl-tridecanoyl, iso-C14)  (cytosol)
   Genes: SEEM8286_RS24385
   MetaNetX MNXR28691

109. isopentadecanoyl-glycerol-3-phosphate O-acyltransferase, EC 2.3.1.15
   Glycerol 3-phosphate + H+ + fa3coa,Iso-C15:0 CoA Isopentadecanoyl-CoA → 1-isopentadecanoyl-sn-glycerol 3-phosphate (13-methyl-tetradecanoyl, iso-C15) + CoA  (cytosol)
   Genes: SEEM8286_RS23820 or (SEEM8286_RS39960 and SEEM8286_RS27735)
   MetaNetX MNXR28665

110. isopentadecanoyl-1-acylglycerol-3-phosphate O-acyltransferase, EC 2.3.1.51
   1-isopentadecanoyl-sn-glycerol 3-phosphate (13-methyl-tetradecanoyl, iso-C15) + fa3coa,Iso-C15:0 CoA Isopentadecanoyl-CoA → CoA + H+ + 1,2-diisopentadecanoyl-sn-glycerol 3-phosphate (13-methyl-tetradecanoyl, iso-C15)  (cytosol)
   Genes: SEEM8286_RS27905
   MetaNetX MNXR28674

111. isopentadecanoyl-phosphatidate cytidylyltransferase, EC 2.7.7.41
   CTP + H+ + 1,2-diisopentadecanoyl-sn-glycerol 3-phosphate (13-methyl-tetradecanoyl, iso-C15) → CDP-1,2-diisopentadecanoylglycerol (13-methyl-tetradecanoyl, iso-C15) + Diphosphate  (cytosol)
   Genes: SEEM8286_RS26695
   MetaNetX MNXR80504

112. isopentadecanoyl-CDPdiacylglycerolsn-glycerol-3-phosphate 3-phosphatidyltransferase, EC 2.7.8.5
   CDP-1,2-diisopentadecanoylglycerol (13-methyl-tetradecanoyl, iso-C15) + Glycerol 3-phosphate → CMP + H+ + Phosphatidylglycerophosphate (13-methyltetradecanoyl, iso-C15)  (cytosol)
   Genes: SEEM8286_RS43900
   MetaNetX MNXR28719

113. isopentadecanoyl-Phosphatidylglycerophosphate phosphohydrolase, EC 3.1.3.27
   H2O + Phosphatidylglycerophosphate (13-methyltetradecanoyl, iso-C15) → Phosphatidylglycerol (13-methyltetradecanoyl, iso-C15) + phosphate  (cytosol)
   Genes: SEEM8286_RS33175 or SEEM8286_RS42760
   MetaNetX MNXR28725

114. isopentadecanoyl-CDPdiacylglycerol-serine O-phosphatidyltransferase, EC 2.7.8.8
   CDP-1,2-diisopentadecanoylglycerol (13-methyl-tetradecanoyl, iso-C15) + L-serine → CMP + H+ + Phosphatidylserine (13-methyl-tetradecanoyl, iso-C15)  (cytosol)
   Genes: SEEM8286_RS34645
   MetaNetX MNXR28686

115. isopentadecanoyl-phosphatidylserine decarboxylase, EC 4.1.1.65
   H+ + Phosphatidylserine (13-methyl-tetradecanoyl, iso-C15) → CO2 + Phosphatidylethanolamine (13-methyl-tetradecanoyl, iso-C15)  (cytosol)
   Genes: SEEM8286_RS24385
   MetaNetX MNXR28692

116. isohexadecanoyl-glycerol-3-phosphate O-acyltransferase, EC 2.3.1.15
   Glycerol 3-phosphate + H+ + fa6coa,Iso-C16:0 CoA Isohexadecanoyl-CoA → 1-isohexadecanoyl-sn-glycerol 3-phosphate (14-methyl-pentadecanoyl, iso-C16) + CoA  (cytosol)
   Genes: SEEM8286_RS23820 or (SEEM8286_RS39960 and SEEM8286_RS27735)
   MetaNetX MNXR28667

117. isohexadecanoyl-1-acylglycerol-3-phosphate O-acyltransferase, EC 2.3.1.51
   1-isohexadecanoyl-sn-glycerol 3-phosphate (14-methyl-pentadecanoyl, iso-C16) + fa6coa,Iso-C16:0 CoA Isohexadecanoyl-CoA → CoA + H+ + 1,2-diisohexadecanoyl-sn-glycerol 3-phosphate (14-methyl-pentadecanoyl, iso-C16)  (cytosol)
   Genes: SEEM8286_RS27905
   MetaNetX MNXR28676

118. isohexadecanoyl-phosphatidate cytidylyltransferase, EC 2.7.7.41
   CTP + H+ + 1,2-diisohexadecanoyl-sn-glycerol 3-phosphate (14-methyl-pentadecanoyl, iso-C16) → CDP-1,2-diisohexadecanoylglycerol (14-methyl-pentadecanoyl, iso-C16) + Diphosphate  (cytosol)
   Genes: SEEM8286_RS26695
   MetaNetX MNXR80506

119. isohexadecanoyl-CDPdiacylglycerolsn-glycerol-3-phosphate 3-phosphatidyltransferase, EC 2.7.8.5
   CDP-1,2-diisohexadecanoylglycerol (14-methyl-pentadecanoyl, iso-C16) + Glycerol 3-phosphate → CMP + H+ + Phosphatidylglycerophosphate (14-methylpentadecanoyl, iso-C16)  (cytosol)
   Genes: SEEM8286_RS43900
   MetaNetX MNXR28721

120. isohexadecanoyl-Phosphatidylglycerophosphate phosphohydrolase, EC 3.1.3.27
   H2O + Phosphatidylglycerophosphate (14-methylpentadecanoyl, iso-C16) → Phosphatidylglycerol (14-methylpentadecanoyl, iso-C16) + phosphate  (cytosol)
   Genes: SEEM8286_RS33175 or SEEM8286_RS42760
   MetaNetX MNXR28727

121. isohexadecanoyl-CDPdiacylglycerol-serine O-phosphatidyltransferase, EC 2.7.8.8
   CDP-1,2-diisohexadecanoylglycerol (14-methyl-pentadecanoyl, iso-C16) + L-serine → CMP + H+ + Phosphatidylserine (14-methyl-pentadecanoyl, iso-C16)  (cytosol)
   Genes: SEEM8286_RS34645
   MetaNetX MNXR28688

122. isohexadecanoyl-phosphatidylserine decarboxylase, EC 4.1.1.65
   H+ + Phosphatidylserine (14-methyl-pentadecanoyl, iso-C16) → CO2 + Phosphatidylethanolamine (14-methyl-pentadecanoyl, iso-C16)  (cytosol)
   Genes: SEEM8286_RS24385
   MetaNetX MNXR28694

123. isoheptadecanoyl-glycerol-3-phosphate O-acyltransferase, EC 2.3.1.15
   Glycerol 3-phosphate + fa11coa, Iso-C17:0 CoA Isoheptadecanoyl-CoA → 1-isoheptadecanoyl-sn-glycerol 3-phosphate (15-methyl-hexadecanoyl, iso-C17) + CoA  (cytosol)
   Genes: SEEM8286_RS23820 or (SEEM8286_RS27735 and SEEM8286_RS39960)
   MetaNetX MNXR28662

124. isoheptadecanoyl-1-acylglycerol-3-phosphate O-acyltransferase, EC 2.3.1.51
   1-isoheptadecanoyl-sn-glycerol 3-phosphate (15-methyl-hexadecanoyl, iso-C17) + fa11coa, Iso-C17:0 CoA Isoheptadecanoyl-CoA → CoA + 1,2-diisoheptadecanoyl-sn-glycerol 3-phosphate (15-methyl-hexadecanoyl, iso-C17)  (cytosol)
   Genes: SEEM8286_RS27905
   MetaNetX MNXR28672

125. isoheptadecanoyl-phosphatidate cytidylyltransferase, EC 2.7.7.41
   CTP + H+ + 1,2-diisoheptadecanoyl-sn-glycerol 3-phosphate (15-methyl-hexadecanoyl, iso-C17) → CDP-1,2-diisoheptadecanoylglycerol (15-methyl-hexadecanoyl, iso-C17) + Diphosphate  (cytosol)
   Genes: SEEM8286_RS26695
   MetaNetX MNXR80501

126. isoheptadecanoyl-CDPdiacylglycerolsn-glycerol-3-phosphate 3-phosphatidyltransferase, EC 2.7.8.5
   CDP-1,2-diisoheptadecanoylglycerol (15-methyl-hexadecanoyl, iso-C17) + Glycerol 3-phosphate → CMP + H+ + Phosphatidylglycerophosphate (15-methyl-hexadecanoyl, iso-C17)  (cytosol)
   Genes: SEEM8286_RS43900
   MetaNetX MNXR28716

127. isoheptadecanoyl-Phosphatidylglycerophosphate phosphohydrolase, EC 3.1.3.27
   H2O + Phosphatidylglycerophosphate (15-methyl-hexadecanoyl, iso-C17) → Phosphatidylglycerol (15-methyl-hexadecanoyl, iso-C17) + phosphate  (cytosol)
   Genes: SEEM8286_RS33175 or SEEM8286_RS42760
   MetaNetX MNXR28722

128. isoheptadecanoyl-CDPdiacylglycerol-serine O-phosphatidyltransferase, EC 2.7.8.8
   CDP-1,2-diisoheptadecanoylglycerol (15-methyl-hexadecanoyl, iso-C17) + L-serine → CMP + H+ + Phosphatidylserine (15-methyl-hexadecanoyl, iso-C17)  (cytosol)
   Genes: SEEM8286_RS34645
   MetaNetX MNXR28683

129. isoheptadecanoyl-phosphatidylserine decarboxylase, EC 4.1.1.65
   H+ + Phosphatidylserine (15-methyl-hexadecanoyl, iso-C17) → CO2 + Phosphatidylethanolamine (15-methyl-hexadecanoyl, iso-C17)  (cytosol)
   Genes: SEEM8286_RS24385
   MetaNetX MNXR28689

130. Glycerol-3-Phosphate Dehydrogenase (NAD), EC 1.1.1.94
   Glycerol 3-phosphate + NAD+ ⇌ Dihydroxyacetone phosphate + H+ + NADH  (cytosol)
   Genes: SEEM8286_RS30830
   MetaNetX MNXR2438

131. glycerol-3-phosphate dehydrogenase (NADP), EC 1.1.1.94
   Glycerol 3-phosphate + NADP+ → Dihydroxyacetone phosphate + H+ + NADPH  (cytosol)
   Genes: SEEM8286_RS30830
   Rhea 11099; KEGG R00844; MetaNetX MNXR99877

132. glycerol-3-phosphate dehydrogenase (ubiquinone-8), EC 1.1.99.5
   Glycerol 3-phosphate + Ubiquinone-8 → Dihydroxyacetone phosphate + Ubiquinol-8  (cytosol)
   Genes: SEEM8286_RS31765 or (SEEM8286_RS36545 and SEEM8286_RS36550)
   MetaNetX MNXR69074

133. glycerol-3-phosphate dehydrogenase (menaquinone-8), EC 1.1.99.5
   Glycerol 3-phosphate + Menaquinone 8 → Dihydroxyacetone phosphate + Menaquinol 8  (cytosol)
   Genes: SEEM8286_RS31765 or (SEEM8286_RS36550 and SEEM8286_RS36545)
   MetaNetX MNXR26706

134. glycerol-3-phosphate dehydrogenase (demethylmenaquinone-8), EC 1.1.99.5
   2-Demethylmenaquinone 8 + Glycerol 3-phosphate → 2-Demethylmenaquinol 8 + Dihydroxyacetone phosphate  (cytosol)
   Genes: SEEM8286_RS31765 or (SEEM8286_RS36545 and SEEM8286_RS36550)
   MetaNetX MNXR69075

135. glycerol 3 phosphate dehydrogenase FAD irreversible
   FAD + Glycerol 3-phosphate → Dihydroxyacetone phosphate + FADH2  (cytosol)
   Genes: SEEM8286_RS36545 or SEEM8286_RS31765 or SEEM8286_RS36550

136. Phosphatidylserine syntase (n-C14:0), EC 2.7.8.8
   CDP-1,2-ditetradecanoylglycerol + L-serine → CMP + H+ + phosphatidylserine (ditetradecanoyl, n-C14:0)  (cytosol)
   Genes: SEEM8286_RS34645
   MetaNetX MNXR69813

137. Phosphatidylserine decarboxylase (n-C14:0), EC 4.1.1.65
   H+ + phosphatidylserine (ditetradecanoyl, n-C14:0) → CO2 + phosphatidylethanolamine (ditetradecanoyl, n-C14:0)  (cytosol)
   Genes: SEEM8286_RS24385
   MetaNetX MNXR69802

138. 6-carboxyhexanoate-CoA ligase, EC 6.2.1.14
   ATP + CoA + Pimelate → AMP + Pimeloyl-CoA + Diphosphate  (cytosol)
   MetaNetX MNXR1141

139. diacylglycerol kinase (n-C12:0), EC 2.7.1.107
   1,2-Diacyl-sn-glycerol (didodecanoyl, n-C12:0) + ATP → ADP + H+ + 1,2-didodecanoyl-sn-glycerol 3-phosphate  (cytosol)
   Genes: SEEM8286_RS23825
   MetaNetX MNXR94179

140. diacylglycerol kinase (n-C14:0), EC 2.7.1.107
   1,2-Diacyl-sn-glycerol (ditetradecanoyl, n-C14:0) + ATP → ADP + H+ + 1,2-ditetradecanoyl-sn-glycerol 3-phosphate  (cytosol)
   Genes: SEEM8286_RS23825
   MetaNetX MNXR94180

141. diacylglycerol kinase (n-C14:1), EC 2.7.1.107
   1,2-Diacyl-sn-glycerol (ditetradec-7-enoyl, n-C14:1) + ATP → ADP + H+ + 1,2-ditetradec-7-enoyl-sn-glycerol 3-phosphate  (cytosol)
   Genes: SEEM8286_RS23825
   MetaNetX MNXR94181

142. diacylglycerol kinase (n-C16:0), EC 2.7.1.107
   1,2-Diacyl-sn-glycerol (dihexadecanoyl, n-C16:0) + ATP → ADP + H+ + 1,2-dihexadecanoyl-sn-glycerol 3-phosphate  (cytosol)
   Genes: SEEM8286_RS23825
   MetaNetX MNXR82117

143. diacylglycerol kinase (n-C16:1), EC 2.7.1.107
   1,2-Diacyl-sn-glycerol (dihexadec-9-enoyl, n-C16:1) + ATP → ADP + H+ + 1,2-dihexadec-9-enoyl-sn-glycerol 3-phosphate  (cytosol)
   Genes: SEEM8286_RS23825
   MetaNetX MNXR94182

144. diacylglycerol kinase (n-C18:0), EC 2.7.1.107
   1,2-Diacyl-sn-glycerol (dioctadecanoyl, n-C18:0) + ATP → ADP + H+ + 1,2-dioctadecanoyl-sn-glycerol 3-phosphate  (cytosol)
   Genes: SEEM8286_RS23825
   MetaNetX MNXR94183

145. diacylglycerol kinase (n-C18:1), EC 2.7.1.107
   1,2-Diacyl-sn-glycerol (dioctadec-11-enoyl, n-C18:1) + ATP → ADP + H+ + 1,2-dioctadec-11-enoyl-sn-glycerol 3-phosphate  (cytosol)
   Genes: SEEM8286_RS23825
   MetaNetX MNXR94184

146. Glycerophosphodiester Phosphodiesterase (Glycerophosphocholine), EC 3.1.4.2, 3.1.4.46
   sn-Glycero-3-phosphocholine + H2O → Choline + Glycerol 3-phosphate + H+  (cytosol)
   Genes: SEEM8286_RS31635 or SEEM8286_RS36560
   Rhea 16064; KEGG R01030; MetaNetX MNXR100410

147. anteisoheptadecanoyl-Diacylglycerol kinase, EC 2.7.1.107
   1,2-Dianteisoheptadecanoyl-sn-glycerol + ATP → ADP + H+ + 1,2-dianteisoheptadecanoyl-sn-glycerol 3-phosphate (14-methyl-hexadecanoyl, anteiso-C17)  (cytosol)
   Genes: SEEM8286_RS23825
   MetaNetX MNXR28711

148. anteisopentadecanoyl-Diacylglycerol kinase, EC 2.7.1.107
   1,2-Dianteisopentadecanoyl-sn-glycerol + ATP → ADP + H+ + 1,2-dianteisopentadecanoyl-sn-glycerol 3-phosphate (12-methyl-tetradecanoyl, anteiso-C15)  (cytosol)
   Genes: SEEM8286_RS23825
   MetaNetX MNXR28714

149. isoheptadecanoyl-Diacylglycerol kinase, EC 2.7.1.107
   1,2-Diisoheptadecanoyl-sn-glycerol + ATP → ADP + H+ + 1,2-diisoheptadecanoyl-sn-glycerol 3-phosphate (15-methyl-hexadecanoyl, iso-C17)  (cytosol)
   Genes: SEEM8286_RS23825
   MetaNetX MNXR28710

150. isohexadecanoyl-Diacylglycerol kinase, EC 2.7.1.107
   1,2-Diisohexadecanoyl-sn-glycerol + ATP → ADP + H+ + 1,2-diisohexadecanoyl-sn-glycerol 3-phosphate (14-methyl-pentadecanoyl, iso-C16)  (cytosol)
   Genes: SEEM8286_RS23825
   MetaNetX MNXR28715

151. isopentadecanoyl-Diacylglycerol kinase, EC 2.7.1.107
   1,2-Diisopentadecanoyl-sn-glycerol + ATP → ADP + H+ + 1,2-diisopentadecanoyl-sn-glycerol 3-phosphate (13-methyl-tetradecanoyl, iso-C15)  (cytosol)
   Genes: SEEM8286_RS23825
   MetaNetX MNXR28713

152. isotetradecanoyl-Diacylglycerol kinase, EC 2.7.1.107
   1,2-Diisotetradecanoyl-sn-glycerol + ATP → ADP + H+ + 1,2-diisotetradecanoyl-sn-glycerol 3-phosphate (12-methyl-tridecanoyl, iso-C14)  (cytosol)
   Genes: SEEM8286_RS23825
   MetaNetX MNXR28712

153. Lysophospholipase L1 (2-acylglycerophosphoethanolamine, n-C12:0), EC 3.1.1.5
   1-Acyl-sn-glycero-3-phosphoethanolamine (n-C12:0) + H2O → laurate + sn-Glycero-3-phosphoethanolamine + H+  (cytosol)
   Genes: SEEM8286_RS37630
   MetaNetX MNXR94194

154. Glycerophosphodiester phosphodiesterase (Glycerophosphoethanolamine), EC 3.1.4.46
   sn-Glycero-3-phosphoethanolamine + H2O → Ethanolamine + Glycerol 3-phosphate + H+  (cytosol)
   Genes: SEEM8286_RS31635 or SEEM8286_RS36560
   MetaNetX MNXR2803

155. Lysophospholipase L1 (2-acylglycerophosphoethanolamine, n-C14:0), EC 3.1.1.5
   1-Acyl-sn-glycero-3-phosphoethanolamine (n-C14:0) + H2O → sn-Glycero-3-phosphoethanolamine + H+ + tetradecanoate (n-C14:0)  (cytosol)
   Genes: SEEM8286_RS37630
   MetaNetX MNXR3277

156. Lysophospholipase L1 (2-acylglycerophosphoethanolamine, n-C14:1), EC 3.1.1.5
   1-Acyl-sn-glycero-3-phosphoethanolamine (n-C14:1) + H2O → sn-Glycero-3-phosphoethanolamine + H+ + tetradecenoate (n-C14:1)  (cytosol)
   Genes: SEEM8286_RS37630
   MetaNetX MNXR94195

157. Lysophospholipase L1 (2-acylglycerophosphoethanolamine, n-C16:0), EC 3.1.1.5
   1-Acyl-sn-glycero-3-phosphoethanolamine (n-C16:0) + H2O → sn-Glycero-3-phosphoethanolamine + H+ + Hexadecanoate (n-C16:0)  (cytosol)
   Genes: SEEM8286_RS37630
   MetaNetX MNXR3279

158. Lysophospholipase L1 (2-acylglycerophosphoethanolamine, n-C16:1), EC 3.1.1.5
   1-Acyl-sn-glycero-3-phosphoethanolamine (n-C16:1) + H2O → sn-Glycero-3-phosphoethanolamine + H+ + Hexadecenoate (n-C16:1)  (cytosol)
   Genes: SEEM8286_RS37630
   MetaNetX MNXR94196

159. Lysophospholipase L1 (2-acylglycerophosphoethanolamine, n-C18:0), EC 3.1.1.5
   1-Acyl-sn-glycero-3-phosphoethanolamine (n-C18:0) + H2O → sn-Glycero-3-phosphoethanolamine + H+ + octadecanoate (n-C18:0)  (cytosol)
   Genes: SEEM8286_RS37630
   MetaNetX MNXR80382

160. Lysophospholipase L1 (2-acylglycerophosphoethanolamine, n-C18:1), EC 3.1.1.5
   1-Acyl-sn-glycero-3-phosphoethanolamine (n-C18:1) + H2O → sn-Glycero-3-phosphoethanolamine + H+ + octadecenoate (n-C18:1)  (cytosol)
   Genes: SEEM8286_RS37630
   MetaNetX MNXR80383

161. Lysophospholipase L1 (2-acylglycerophosphoglycerol, n-C12:0), EC 3.1.1.5
   1-Acyl-sn-glycero-3-phosphoglycerol (n-C12:0) + H2O → laurate + Glycerophosphoglycerol + H+  (cytosol)
   Genes: SEEM8286_RS37630
   MetaNetX MNXR94197

162. Glycerophosphodiester phosphodiesterase (Glycerophosphoglycerol), EC 3.1.4.46
   Glycerophosphoglycerol + H2O → Glycerol 3-phosphate + Glycerol + H+  (cytosol)
   Genes: SEEM8286_RS31635 or SEEM8286_RS36560
   MetaNetX MNXR69183

163. Lysophospholipase L1 (2-acylglycerophosphoglycerol, n-C14:0), EC 3.1.1.5
   1-Acyl-sn-glycero-3-phosphoglycerol (n-C14:0) + H2O → Glycerophosphoglycerol + H+ + tetradecanoate (n-C14:0)  (cytosol)
   Genes: SEEM8286_RS37630
   MetaNetX MNXR94198

164. Lysophospholipase L1 (2-acylglycerophosphoglycerol, n-C14:1), EC 3.1.1.5
   1-Acyl-sn-glycero-3-phosphoglycerol (n-C14:1) + H2O → Glycerophosphoglycerol + H+ + tetradecenoate (n-C14:1)  (cytosol)
   Genes: SEEM8286_RS37630
   MetaNetX MNXR94199

165. Lysophospholipase L1 (2-acylglycerophosphoglycerol, n-C16:0), EC 3.1.1.5
   1-Acyl-sn-glycero-3-phosphoglycerol (n-C16:0) + H2O → Glycerophosphoglycerol + H+ + Hexadecanoate (n-C16:0)  (cytosol)
   Genes: SEEM8286_RS37630
   MetaNetX MNXR94200

166. Lysophospholipase L1 (2-acylglycerophosphoglycerol, n-C16:1), EC 3.1.1.5
   1-Acyl-sn-glycero-3-phosphoglycerol (n-C16:1) + H2O → Glycerophosphoglycerol + H+ + Hexadecenoate (n-C16:1)  (cytosol)
   Genes: SEEM8286_RS37630
   MetaNetX MNXR94201

167. Lysophospholipase L1 (2-acylglycerophosphoglycerol, n-C18:0), EC 3.1.1.5
   1-Acyl-sn-glycero-3-phosphoglycerol (n-C18:0) + H2O → Glycerophosphoglycerol + H+ + octadecanoate (n-C18:0)  (cytosol)
   Genes: SEEM8286_RS37630
   MetaNetX MNXR94202

168. Lysophospholipase L1 (2-acylglycerophosphoglycerol, n-C18:1), EC 3.1.1.5
   1-Acyl-sn-glycero-3-phosphoglycerol (n-C18:1) + H2O → Glycerophosphoglycerol + H+ + octadecenoate (n-C18:1)  (cytosol)
   Genes: SEEM8286_RS37630
   MetaNetX MNXR69346

169. Lysophospholipase L2 (2-acylglycerophosphotidate, n-C12:0), EC 3.1.1.5
   2-dodecanoyl-sn-glycerol 3-phosphate + H2O → laurate + Glycerol 3-phosphate + 2 H+  (cytosol)
   Genes: SEEM8286_RS37630
   MetaNetX MNXR69347

170. Lysophospholipase L2 (2-acylglycerophosphotidate, n-C14:0), EC 3.1.1.5
   2-tetradecanoyl-sn-glycerol 3-phosphate + H2O → Glycerol 3-phosphate + 2 H+ + tetradecanoate (n-C14:0)  (cytosol)
   Genes: SEEM8286_RS37630
   MetaNetX MNXR69348

171. Lysophospholipase L2 (2-acylglycerophosphotidate, n-C14:1), EC 3.1.1.5
   2-tetradec-7-enoyl-sn-glycerol 3-phosphate + H2O → Glycerol 3-phosphate + 2 H+ + tetradecenoate (n-C14:1)  (cytosol)
   Genes: SEEM8286_RS37630
   MetaNetX MNXR69349

172. Lysophospholipase L2 (2-acylglycerophosphotidate, n-C16:0), EC 3.1.1.5
   2-hexadecanoyl-sn-glycerol 3-phosphate + H2O → Glycerol 3-phosphate + 2 H+ + Hexadecanoate (n-C16:0)  (cytosol)
   Genes: SEEM8286_RS37630
   MetaNetX MNXR83224

173. Lysophospholipase L2 (2-acylglycerophosphotidate, n-C16:1), EC 3.1.1.5
   2-hexadec-9-enoyl-sn-glycerol 3-phosphate + H2O → Glycerol 3-phosphate + 2 H+ + Hexadecenoate (n-C16:1)  (cytosol)
   Genes: SEEM8286_RS37630
   MetaNetX MNXR80385

174. Lysophospholipase L2 (2-acylglycerophosphotidate, n-C18:0), EC 3.1.1.5
   2-octadecanoyl-sn-glycerol 3-phosphate + H2O → Glycerol 3-phosphate + 2 H+ + octadecanoate (n-C18:0)  (cytosol)
   Genes: SEEM8286_RS37630
   MetaNetX MNXR83225

175. Lysophospholipase L2 (2-acylglycerophosphotidate, n-C18:1), EC 3.1.1.5
   2-octadec-11-enoyl-sn-glycerol 3-phosphate + H2O → Glycerol 3-phosphate + 2 H+ + octadecenoate (n-C18:1)  (cytosol)
   Genes: SEEM8286_RS37630
   MetaNetX MNXR69352

176. Lysophospholipase L2 (2-acylglycerophosphoethanolamine, n-C12:0), EC 3.1.1.5
   2-Acyl-sn-glycero-3-phosphoethanolamine (n-C12:0) + H2O → laurate + sn-Glycero-3-phosphoethanolamine + H+  (cytosol)
   Genes: SEEM8286_RS37630
   MetaNetX MNXR94217

177. Lysophospholipase L2 (2-acylglycerophosphoethanolamine, n-C14:0), EC 3.1.1.5
   2-Acyl-sn-glycero-3-phosphoethanolamine (n-C14:0) + H2O → sn-Glycero-3-phosphoethanolamine + H+ + tetradecanoate (n-C14:0)  (cytosol)
   Genes: SEEM8286_RS37630
   MetaNetX MNXR3312

178. Lysophospholipase L2 (2-acylglycerophosphoethanolamine, n-C14:1), EC 3.1.1.5
   2-Acyl-sn-glycero-3-phosphoethanolamine (n-C14:1) + H2O → sn-Glycero-3-phosphoethanolamine + H+ + tetradecenoate (n-C14:1)  (cytosol)
   Genes: SEEM8286_RS37630
   MetaNetX MNXR94218

179. Lysophospholipase L2 (2-acylglycerophosphoethanolamine, n-C16:0), EC 3.1.1.5
   2-Acyl-sn-glycero-3-phosphoethanolamine (n-C16:0) + H2O → sn-Glycero-3-phosphoethanolamine + H+ + Hexadecanoate (n-C16:0)  (cytosol)
   Genes: SEEM8286_RS37630
   MetaNetX MNXR69370

180. Lysophospholipase L2 (2-acylglycerophosphoethanolamine, n-C16:1), EC 3.1.1.5
   2-Acyl-sn-glycero-3-phosphoethanolamine (n-C16:1) + H2O → sn-Glycero-3-phosphoethanolamine + H+ + Hexadecenoate (n-C16:1)  (cytosol)
   Genes: SEEM8286_RS37630
   MetaNetX MNXR94219

181. Lysophospholipase L2 (2-acylglycerophosphoethanolamine, n-C18:0), EC 3.1.1.5
   2-Acyl-sn-glycero-3-phosphoethanolamine (n-C18:0) + H2O → sn-Glycero-3-phosphoethanolamine + H+ + octadecanoate (n-C18:0)  (cytosol)
   Genes: SEEM8286_RS37630
   MetaNetX MNXR69371

182. Lysophospholipase L2 (2-acylglycerophosphoethanolamine, n-C18:1), EC 3.1.1.5
   2-Acyl-sn-glycero-3-phosphoethanolamine (n-C18:1) + H2O → sn-Glycero-3-phosphoethanolamine + H+ + octadecenoate (n-C18:1)  (cytosol)
   Genes: SEEM8286_RS37630
   MetaNetX MNXR94220

183. Lysophospholipase L2 (2-acylglycerophosphoglycerol, n-C12:0), EC 3.1.1.5
   2-Acyl-sn-glycero-3-phosphoglycerol (n-C12:0) + H2O → laurate + Glycerophosphoglycerol + H+  (cytosol)
   Genes: SEEM8286_RS37630
   MetaNetX MNXR94221

184. Lysophospholipase L2 (2-acylglycerophosphoglycerol, n-C14:0), EC 3.1.1.5
   2-Acyl-sn-glycero-3-phosphoglycerol (n-C14:0) + H2O → Glycerophosphoglycerol + H+ + tetradecanoate (n-C14:0)  (cytosol)
   Genes: SEEM8286_RS37630
   MetaNetX MNXR94222

185. Lysophospholipase L2 (2-acylglycerophosphoglycerol, n-C14:1), EC 3.1.1.5
   2-Acyl-sn-glycero-3-phosphoglycerol (n-C14:1) + H2O → Glycerophosphoglycerol + H+ + tetradecenoate (n-C14:1)  (cytosol)
   Genes: SEEM8286_RS37630
   MetaNetX MNXR94223

186. Lysophospholipase L2 (2-acylglycerophosphoglycerol, n-C16:0), EC 3.1.1.5
   2-Acyl-sn-glycero-3-phosphoglycerol (n-C16:0) + H2O → Glycerophosphoglycerol + H+ + Hexadecanoate (n-C16:0)  (cytosol)
   Genes: SEEM8286_RS37630
   MetaNetX MNXR94224

187. Lysophospholipase L2 (2-acylglycerophosphoglycerol, n-C16:1), EC 3.1.1.5
   2-Acyl-sn-glycero-3-phosphoglycerol (n-C16:1) + H2O → Glycerophosphoglycerol + H+ + Hexadecenoate (n-C16:1)  (cytosol)
   Genes: SEEM8286_RS37630
   MetaNetX MNXR94225

188. Lysophospholipase L2 (2-acylglycerophosphoglycerol, n-C18:0), EC 3.1.1.5
   2-Acyl-sn-glycero-3-phosphoglycerol (n-C18:0) + H2O → Glycerophosphoglycerol + H+ + octadecanoate (n-C18:0)  (cytosol)
   Genes: SEEM8286_RS37630
   MetaNetX MNXR94226

189. Lysophospholipase L2 (2-acylglycerophosphoglycerol, n-C18:1), EC 3.1.1.5
   2-Acyl-sn-glycero-3-phosphoglycerol (n-C18:1) + H2O → Glycerophosphoglycerol + H+ + octadecenoate (n-C18:1)  (cytosol)
   Genes: SEEM8286_RS37630
   MetaNetX MNXR94227